Lactobacillus psittaci DSM 15354 (Tjmoutinho/Lactobacillus): Glycine, serine and threonine metabolism
Organism: Lactobacillus psittaci DSM 15354
6 reactions and 7 genes.
The model file names no subsystems; reactions are grouped by the subsystem or pathway that their identifiers have in BiGG, VMH, KEGG or MetaCyc, so a group may be only a fragment of its pathway.

1. ATP:(R)-glycerate 3-phosphotransferase (rxn01102_c), EC 2.7.1.31
   ATP + Glycerate ⇌ ADP + H+ + 3-Phosphoglycerate  (cytosol)
   Genes: 1122152_._4_._peg_._877

2. 5,10-Methylenetetrahydrofolate:glycine hydroxymethyltransferase (rxn00692_c), EC 2.1.2.1
   H2O + Glycine + 5-10-Methylenetetrahydrofolate ⇌ L-Serine + Tetrahydrofolate  (cytosol)
   Genes: 1122152_._4_._peg_._445

3. L-serine ammonia-lyase (rxn00165_c), EC 4.2.1.13, 4.3.1.17, 4.3.1.19
   L-Serine → NH3 + Pyruvate  (cytosol)
   Genes: 1122152_._4_._peg_._1247 and 1122152_._4_._peg_._1248

4. rxn12191 (rxn12191_c), EC 1.1.1.-, 1.1.1.1
   NADP + Choline ⇌ NADPH + H+ + Betaine aldehyde  (cytosol)
   Genes: 1122152_._4_._peg_._319 or 1122152_._4_._peg_._512

5. choline dehydrogenase (rxn10770_c), EC 1.1.1.1
   NAD + Choline ⇌ NADH + H+ + Betaine aldehyde  (cytosol)
   Genes: 1122152_._4_._peg_._319 or 1122152_._4_._peg_._512

6. L-cystathionine cysteine-lyase (deaminating; 2-oxobutanoate-forming) (rxn00742_c), EC 4.4.1.1
   H2O + Cystathionine → NH3 + L-Cysteine + 2-Oxobutyrate  (cytosol)
   Genes: 1122152_._4_._peg_._391